One subsystem of 585538.3 (emmamglass/PATHGENN), a genome-scale metabolic model of Helicobacter pylori 83: 3 reactions and 3 genes.
The model file names no subsystems; reactions are grouped by the subsystem or pathway that their identifiers have in BiGG, VMH, KEGG or MetaCyc, so a group may be only a fragment of its pathway.
Identifiers like hpx:HMPREF0462_0867 are KEGG genes, often of other species, which seem to stand in for this genome's matching genes.

1. Glutamate Racemase, EC 5.1.1.3
   L-Glutamate <=> D-Glutamate  (cytosol)
   Genes: hpx:HMPREF0462_0867

2. UDP-N-acetylmuramoyl-L-alanine:D-glutamate ligase(ADP-forming), EC 6.3.2.9
   UDP-N-acetylmuramoyl-L-alanine + ATP + D-Glutamate => UDP-N-acetylmuramoyl-L-alanyl-D-glutamate + ADP + Phosphate + H+  (cytosol)
   Genes: hpx:HMPREF0462_0925

3. UDP-N-acetylmuramate:L-alanine ligase (ADP-forming), EC 6.3.2.8
   ATP + L-Alanine + UDP-MurNAc => ADP + Phosphate + H+ + UDP-N-acetylmuramoyl-L-alanine  (cytosol)
   Genes: hpx:HMPREF0462_0788

Genes: hpx:HMPREF0462_0867, hpx:HMPREF0462_0925, hpx:HMPREF0462_0788

Subsystem: D-Glutamine and D-glutamate metabolism